MetaCyc:flavin biosynthesis I (bacteria and plants) in an organism or community that the file does not name
Subsystem of Model Exported from COBRA Toolbox (emilpaulitz/PCM), a genome-scale metabolic model of an organism or community that the file does not name. It holds 7 reactions and 4 genes.

reaction | equation | compartment | EC | gene rule | PMID
R00066: riboflavin synthase; 2.5.1.9 | 2 6,7-Dimethyl-8-(D-ribityl)lumazine + 249.516 prot_G00443 → Riboflavin + 5-Amino-6-(1-D-ribitylamino)uracil | chloroplast | 2.5.1.9 | ATAre_1_2G20140 | -
R07280_REV: 5-amino-6-(5-phospho-D-ribitylamino)uracil phosphohydrolase (reversible) | Orthophosphate + 2 H+, proton + 5-Amino-6-(1-D-ribitylamino)uracil + 3.51776 prot_G01007 → H2O, water + 5-Amino-6-(5'-phospho-D-ribitylamino)uracil | chloroplast | 3.1.3.104 | ATAre_1_4G18650 | -
R00425: GTP 7,8-8,9-dihydrolase (diphosphate-forming) | 4 H2O, water + Guanosine triphosphate + 0.0316499 prot_G01376 → 2 Orthophosphate + Formate + H+, proton + 2,5-Diamino-6-(5-phospho-D-ribosylamino)pyrimidin-4(3H)-one | chloroplast | 3.5.4.25 | ATAre_1_5G61950 | -
R00425_REV: GTP 7,8-8,9-dihydrolase (diphosphate-forming) (reversible) | 2 Orthophosphate + Formate + H+, proton + 2,5-Diamino-6-(5-phospho-D-ribosylamino)pyrimidin-4(3H)-one + 0.0316499 prot_G01376 → 4 H2O, water + Guanosine triphosphate | chloroplast | 3.5.4.25 | ATAre_1_5G61950 | -
R03459: diaminohydroxyphosphoribosylaminopyrimidine deaminase; 3.5.4.26 | H2O, water + H+, proton + 2,5-Diamino-6-(5-phospho-D-ribosylamino)pyrimidin-4(3H)-one + 2.45655 prot_G00976 → 5-Amino-6-(5'-phosphoribosylamino)uracil + Ammonia | chloroplast | 3.5.4.26 | ATAre_1_4G27750 | -
R03458: aminodioxyphosphoribosylaminopyrimidine reductase; 1.1.1.193 | NADPH + H+, proton + 5-Amino-6-(5'-phosphoribosylamino)uracil + 1.68096 prot_G00976 → NADP+ + 5-Amino-6-(5'-phospho-D-ribitylamino)uracil | chloroplast | 1.1.1.193 | ATAre_1_4G27750 | -
R07280: 5-amino-6-(5-phospho-D-ribitylamino)uracil phosphohydrolase | H2O, water + 5-Amino-6-(5'-phospho-D-ribitylamino)uracil + 3.51776 prot_G01007 → Orthophosphate + 2 H+, proton + 5-Amino-6-(1-D-ribitylamino)uracil | chloroplast | 3.1.3.104 | ATAre_1_4G18650 | -

Genes: ATAre_1_2G20140, ATAre_1_5G61950, ATAre_1_4G27750, ATAre_1_4G18650